AGORA2 Cutibacterium acnes HL082PA1: Xenobiotics metabolism
Organism: Cutibacterium acnes HL082PA1
30 reactions and 25 genes.

1. alcophosphamide:NAD+ oxidoreductase
   Aldophosphamide + proton + Nicotinamide adenine dinucleotide - reduced <=> Alcophosphamide + Nicotinamide adenine dinucleotide  (cytosol)
   Genes: HMPREF9618_RS07730 or WP_002515577.1 or WP_002520084.1 or HMPREF9618_RS02450 or HMPREF9618_RS10200 or HMPREF9618_RS10950

2. 2-carboxybenzaldehyde dehydrogenase
   Water + Nicotinamide adenine dinucleotide + o-Formylbenzoic acid <=> 2 proton + Nicotinamide adenine dinucleotide - reduced + Phthalate  (cytosol)
   Genes: HMPREF9618_RS09145 or WP_002525975.1

3. cis-1,2-dihydronaphthalene-1,2-diol:NAD+ 1,2-oxidoreductase
   cis-1,2-Dihydroxy-1,2-dihydro-8-methylnaphthalene + Nicotinamide adenine dinucleotide <=> 1,2-Dihydroxy-8-methylnaphthalene + proton + Nicotinamide adenine dinucleotide - reduced  (cytosol)
   Genes: WP_002520249.1

4. Acetyl-CoA:chloramphenicol O3-acetyltransferase
   Acetyl-CoA + Chloramphenicol <=> Chloramphenicol 3-acetate + Coenzyme A  (cytosol)
   Genes: HMPREF9618_RS03155

5. cis-1,2-dihydronaphthalene-1,2-diol:NAD+ 1,2-oxidoreductase
   cis-1,2-Dihydroxy-1,2-dihydro-7-hydroxymethylnaphthalene + Nicotinamide adenine dinucleotide <=> 1,2-Dihydroxy-7-hydroxymethylnaphthalene + proton + Nicotinamide adenine dinucleotide - reduced  (cytosol)
   Genes: WP_002520249.1

6. cis-1,2-dihydronaphthalene-1,2-diol:NAD+ 1,2-oxidoreductase
   cis-1,2-Dihydronaphthalene-1,2-diol + Nicotinamide adenine dinucleotide <=> Naphthalene-1,2-Diol + proton + Nicotinamide adenine dinucleotide - reduced  (cytosol)
   Genes: WP_002520249.1

7. cis-3-Chloro-2-propene-1-ol:NAD+ oxidoreductase
   cis-3-Chloro-2-propene-1-ol + Nicotinamide adenine dinucleotide <=> cis-3-Chloroallyl aldehyde + proton + Nicotinamide adenine dinucleotide - reduced  (cytosol)
   Genes: HMPREF9618_RS02450 or HMPREF9618_RS10200 or HMPREF9618_RS10950 or WP_002520084.1 or WP_002515577.1 or HMPREF9618_RS07730

8. Cyromazine hydrolase
   Cyclopropylmelamine + Water + proton <=> N-Cyclopropylammeline + Ammonium  (cytosol)
   Genes: HMPREF9618_RS04175

9. N-Cyclopropylammeline Hydrolase
   N-Cyclopropylammeline + Water + proton <=> N-Cyclopropylammelide + Ammonium  (cytosol)
   Genes: HMPREF9618_RS04175

10. N-Cyclopropylammelide Hydrolase
   N-Cyclopropylammelide + Water + proton <=> Cyanuric acid + Cyclopropylamine  (cytosol)
   Genes: HMPREF9618_RS04175

11. Dichloromethane chloride-lyase (chloride-hydrolysing)
   Dichloromethane + Water <=> 2 Hydrochloric Acid + formaldehyde  (cytosol)
   Genes: HMPREF9618_RS08565

12. formaldehyde:NAD+ oxidoreductase (mycothiol-formylating)
   formaldehyde + Mycothiol + Nicotinamide adenine dinucleotide <=> proton + Nicotinamide adenine dinucleotide - reduced + S-Formylmycothiol  (cytosol)
   Genes: HMPREF9618_RS09145 or WP_002525975.1

13. 2,6-dioxo-6-phenylhexanoate:NADP+ delta2-oxidoreductase
   2,6-Dioxo-6-phenylhexanoate + Nicotinamide adenine dinucleotide phosphate <=> 2,6-Dioxo-6-phenylhexa-3-enoate + proton + Nicotinamide adenine dinucleotide phosphate - reduced  (cytosol)
   Genes: HMPREF9618_RS03095

14. 5-fluorouridine monophosphate:diphosphate phospho-alpha-D-ribosyl-transferase
   5-Fluorouracil + proton + 5-Phospho-alpha-D-ribose 1-diphosphate <=> 5-Fluorouridine monophosphate + Diphosphate  (cytosol)
   Genes: HMPREF9618_RS04065 or WP_002515373.1 or WP_002519427.1

15. ATP:guanidinoethyyl-methyl-phosphate phosphotransferase
   ATP + Guanidinoethyl methyl phosphate <=> ADP + proton + N-Phosphoguanidinoethyl methyl phosphate  (cytosol)
   Genes: HMPREF9618_RS09250

16. 3-(hydroxyamino)phenol hydroxymutase
   3-Hydroxyaminophenol <=> Aminohydroquinone  (cytosol)
   Genes: WP_002535350.1

17. Trichloroethanol:NAD+ Oxidoreductase, EC 1.1.1.1
   Chloral Hydrate + proton + Nicotinamide adenine dinucleotide - reduced => Trichloroethanol + Water + Nicotinamide adenine dinucleotide  (cytosol)
   Genes: HMPREF9618_RS10950 or HMPREF9618_RS10200 or HMPREF9618_RS02450 or WP_002520084.1 or WP_002515577.1 or HMPREF9618_RS07730
   KEGG R07105

18. 4-Hydroxymethylsalicylaldehyde: NAD+ Oxidoreductase
   2-Hydroxy-4-hydroxymethyl-benzaldehyde + Water + Nicotinamide adenine dinucleotide <=> 4-Hydroxymethylsalicylate + 2 proton + Nicotinamide adenine dinucleotide - reduced  (cytosol)
   Genes: WP_002525975.1 or HMPREF9618_RS09145

19. 1-Hydroxy-2-naphthaldehyde: NAD+ Oxidoreductase
   1-Hydroxy-2-naphthaldehyde + Water + Nicotinamide adenine dinucleotide <=> 1-Hydroxy-2-naphthoate + 2 proton + Nicotinamide adenine dinucleotide - reduced  (cytosol)
   Genes: HMPREF9618_RS09145 or WP_002525975.1

20. 4-hydroxy-5-phenyltetrahydro-1,3-oxazin-2-one:NAD+ oxidoreductase
   4-Hydroxy-5-phenyltetrahydro-1,3-oxazin-2-one + Nicotinamide adenine dinucleotide <=> 5-Phenyl-1,3-oxazinane-2,4-dione + proton + Nicotinamide adenine dinucleotide - reduced  (cytosol)
   Genes: HMPREF9618_RS07730 or WP_002520084.1 or WP_002515577.1 or HMPREF9618_RS02450 or HMPREF9618_RS10200 or HMPREF9618_RS10950

21. ATP:5-methyldeoxycytidine-5-phosphate phosphotransferase
   ATP + Deoxy-5-methylcytidylate <=> 5-Methyldeoxycytidine diphosphate + ADP  (cytosol)
   Genes: WP_002519292.1

22. 3-Methylsalicylaldehyde: NAD+ Oxidoreductase
   Water + 2-Hydroxy-3-methylbenzaldehyde + Nicotinamide adenine dinucleotide <=> 3-Methylsalicylate + 2 proton + Nicotinamide adenine dinucleotide - reduced  (cytosol)
   Genes: HMPREF9618_RS09145 or WP_002525975.1

23. 1-Naphthaldehyde: NAD+ Oxidoreductase
   1-Naphthaldehyde + Water + Nicotinamide adenine dinucleotide <=> alpha-Naphthoic acid + 2 proton + Nicotinamide adenine dinucleotide - reduced  (cytosol)
   Genes: WP_002525975.1 or HMPREF9618_RS09145

24. 2-Naphthaldehyde: NAD+ Oxidoreductase
   2-Naphthaldehyde + Water + Nicotinamide adenine dinucleotide <=> beta-Naphthoic acid + 2 proton + Nicotinamide adenine dinucleotide - reduced  (cytosol)
   Genes: HMPREF9618_RS09145 or WP_002525975.1

25. Pentanamide amidohydrolase
   Water + Pentanamide <=> Valeric Acid + Ammonium  (cytosol)
   Genes: WP_002519980.1 or WP_002513006.1

26. 2-phenyl-1,3-propanediol monocarbamate:NAD+ oxidoreductase
   2-Phenyl-1,3-propanediol monocarbamate + Nicotinamide adenine dinucleotide <=> 3-Carbamoyl-2-phenylpropionaldehyde + proton + Nicotinamide adenine dinucleotide - reduced  (cytosol)
   Genes: HMPREF9618_RS07730 or WP_002520084.1 or WP_002515577.1 or HMPREF9618_RS02450 or HMPREF9618_RS10200 or HMPREF9618_RS10950

27. Styrene-oxide isomerase
   Styrene oxide <=> phenylacetaldehyde  (cytosol)
   Genes: WP_002515075.1

28. trans-3-Chloro-2-propene-1-ol:NAD+ oxidoreductase
   Nicotinamide adenine dinucleotide + trans-3-Chloro-2-propene-1-ol <=> proton + Nicotinamide adenine dinucleotide - reduced + trans-3-Chloroallyl aldehyde  (cytosol)
   Genes: HMPREF9618_RS10950 or HMPREF9618_RS10200 or HMPREF9618_RS02450 or WP_002520084.1 or WP_002515577.1 or HMPREF9618_RS07730

29. 6-thioinosine 5-monophosphate:NAD+ oxidoreductase
   6-Thioinosine 5-monophosphate + Water + Nicotinamide adenine dinucleotide <=> 6-Thioxanthine 5-monophosphate + proton + Nicotinamide adenine dinucleotide - reduced  (cytosol)
   Genes: WP_002516050.1

30. ATP:viomycin O-phosphotransferase
   ATP + Viomycin <=> ADP + proton + O-Phosphoviomycin  (cytosol)
   Genes: WP_002516137.1 or WP_002515033.1